One subsystem of AGORA2 Escherichia coli O104 H4 str 2009EL 2050, a genome-scale metabolic model of Escherichia coli O104 H4 str 2009EL 2050, version 2.01: 21 reactions and 23 genes.

1. Lysine biosynthesis AAA pathway 2/AcetylCoA to Lysine
   N2-Acetyl-L-aminoadipyl-delta-phosphate + Nicotinamide adenine dinucleotide phosphate - reduced → N2-Acetyl-L-aminoadipate semialdehyde + Nicotinamide adenine dinucleotide phosphate + hydrogenphosphate  (cytosol)
   Genes: WP_000799956.1 or WP_001289162.1 or O3M_RS01970
   MetaNetX MNXR22677

2. N2-(D-1-carboxylethyl)-L-lysine:NADP+ oxidoreductase (L-lysine-forming)
   Water + Lysopine + Nicotinamide adenine dinucleotide phosphate ⇌ proton + L-lysine + Nicotinamide adenine dinucleotide phosphate - reduced + Pyruvate  (cytosol)
   Genes: WP_001295331.1 or O3M_RS20370

3. Lysine 2,3-aminomutase (EC 5.4.3.2)
   L-lysine ⇌ (3S)-3,6-Diaminohexanoate  (cytosol)
   Genes: O3M_RS23800
   MetaNetX MNXR3345

4. lysine decarboxylase, EC 4.1.1.18
   proton + L-lysine → 1,5-Diaminopentane + Carbon dioxide  (cytosol)
   Genes: (WP_001295380.1 or WP_000978647.1) or O3M_RS24150 or O3M_RS21400
   MetaNetX MNXR3346

5. Cadaverine aminotranferase
   1,5-Diaminopentane + 2-Oxoglutarate → L-glutamate + Water + proton + Piperideine  (cytosol)

6. 5-aminopentanoate:2-oxoglutarate aminotransferase, EC 2.6.1.48
   5-Aminopentanoate + 2-Oxoglutarate ⇌ L-glutamate + 5-Oxopentanoate  (cytosol)
   MetaNetX MNXR30727

7. succinyldiaminopimelate transaminase, EC 2.6.1.17
   2-Oxoglutarate + N-Succinyl-LL-2,6-diaminoheptanedioate ⇌ L-glutamate + N-Succinyl-2-L-amino-6-oxoheptanedioate  (cytosol)
   Genes: 1134782.3.484_8.peg
   MetaNetX MNXR32377

8. glutarate-semialdehyde:NAD+ oxidoreductase, EC 1.2.1.20
   Water + Nicotinamide adenine dinucleotide + 5-Oxopentanoate ⇌ Glutarate + 2 proton + Nicotinamide adenine dinucleotide - reduced  (cytosol)
   MetaNetX MNXR4009

9. glutaryl-CoA synthetase, EC 6.2.1.6
   ATP + Coenzyme A + Glutarate → ADP + glutaryl-CoA(5-) + hydrogenphosphate  (cytosol)

10. Piperideine dehydrogenase, EC 1.5.1
   2 Water + Nicotinamide adenine dinucleotide + Piperideine → 5-Aminopentanoate + proton + Nicotinamide adenine dinucleotide - reduced  (cytosol)

11. Lysine racemase
   L-lysine ⇌ D-lysine  (cytosol)
   Genes: O3M_RS08015 or O3M_RS25695

12. D-2,6-Diaminohexanoic acid 5,6-aminomutase
   D-lysine ⇌ 2,5-Diaminohexanoate  (cytosol)
   Genes: WP_000045290.1

13. 4-hydroxy-tetrahydrodipicolinate synthase
   L-Aspartate 4-semialdehyde + Pyruvate ⇌ 4-hydroxy-tetrahydrodipicolinate + Water + proton  (cytosol)
   Genes: 1134782.3.1484.peg

14. 4-hydroxy-tetrahydrodipicolinate reductase
   4-hydroxy-tetrahydrodipicolinate + proton + Nicotinamide adenine dinucleotide - reduced ⇌ Water + Nicotinamide adenine dinucleotide + 2,3,4,5-Tetrahydrodipicolinate  (cytosol)
   Genes: 1134782.3.4435.peg

15. tetrahydrodipicolinate succinylase, EC 2.3.1.117
   Water + Succinyl-CoA + 2,3,4,5-Tetrahydrodipicolinate → Coenzyme A + N-Succinyl-2-L-amino-6-oxoheptanedioate  (cytosol)
   Genes: 1134782.3.4292.peg
   MetaNetX MNXR5036

16. N-acetyl-L,L-diaminopimelate deacetylase, EC 3.5.1.47
   Water + N6-Acetyl-LL-2,6-diaminoheptanedioate ⇌ LL-2,6-Diaminoheptanedioate + Acetate  (cytosol)
   Genes: 1134782.3.5170_17.peg
   MetaNetX MNXR6536

17. diaminopimelate epimerase, EC 5.1.1.7
   LL-2,6-Diaminoheptanedioate ⇌ meso-2,6-Diaminoheptanedioate  (cytosol)
   Genes: O3M_RS25880 or WP_001160654.1
   MetaNetX MNXR1432

18. diaminopimelate decarboxylase, EC 4.1.1.20
   meso-2,6-Diaminoheptanedioate + proton → Carbon dioxide + L-lysine  (cytosol)
   Genes: 1134782.3.1801_21.peg
   MetaNetX MNXR1430

19. HMR 6975, EC 2.1.1.43
   S-Adenosyl-L-methionine + Peptidyl-L-lysine → Protein N6-Methyl-L-Lysine + S-Adenosyl-L-homocysteine  (cytosol)
   Genes: O3M_RS08545
   Rhea 51739; KEGG R03875

20. S-Adenosyl-L-Methionine:Cytochrome-C-L-Lysine N6-Methyltransferase, EC 2.1.1.43
   Protein N6-Methyl-L-Lysine + S-Adenosyl-L-methionine → Protein N6,N6-dimethyl-L-lysine + S-Adenosyl-L-homocysteine  (cytosol)
   Genes: O3M_RS08545
   Rhea 54199; KEGG R04866

21. succinyl-diaminopimelate desuccinylase, EC 3.5.1.18
   Water + N-Succinyl-LL-2,6-diaminoheptanedioate → LL-2,6-Diaminoheptanedioate + Succinate  (cytosol)
   Genes: 1134782.3.1492.peg
   MetaNetX MNXR4792

Subsystem: Lysine metabolism